One subsystem of AGORA 1.03 Bacteroides sp. 4_1_36, a genome-scale metabolic model of Bacteroides sp. 4_1_36: 117 reactions and 11 genes.

1. 2-methylpropionyl-ACPmalonyl-[acyl-carrier-protein] C-acyltransferase (decarboxylating)
   2-methylpropionyl-ACP,isobutyryl-ACP + proton + Malonyl-[acyl-carrier protein] => 4-methyl-3-oxo-pentanoyl-ACP + acyl carrier protein + carbon dioxide  (cytosol)
   Genes: (457393.3.peg.104 and 457393.3.peg.1973) or (457393.3.peg.104 and 457393.3.peg.2662)

2. 4-methyl-3-oxo-pentanoyl-ACPNADP+ oxidoreductase
   4-methyl-3-oxo-pentanoyl-ACP + proton + Nicotinamide adenine dinucleotide phosphate - reduced <=> 4-methyl-3-hydroxy-pentanoyl-ACP + Nicotinamide adenine dinucleotide phosphate  (cytosol)
   Genes: 457393.3.peg.3682

3. 4-methyl-3-hydroxy-pentanoyl-ACP hydro-lyase
   4-methyl-3-hydroxy-pentanoyl-ACP => 4-methyl-trans-pent-2-enoyl-ACP + Water  (cytosol)
   Genes: 457393.3.peg.3310

4. 4-methyl-trans-pent-2-enoyl-ACPNAD+ oxidoreductase (A-specific)
   4-methyl-trans-pent-2-enoyl-ACP + proton + Nicotinamide adenine dinucleotide - reduced => 4-methyl-pentanoyl-ACP + Nicotinamide adenine dinucleotide  (cytosol)
   Genes: 457393.3.peg.3384

5. 4-methyl-pentanoyl-ACPmalonyl-[acyl-carrier-protein] C-acyltransferase (decarboxylating)
   4-methyl-pentanoyl-ACP + proton + Malonyl-[acyl-carrier protein] => 6-methyl-3-oxo-heptanoyl-ACP + acyl carrier protein + carbon dioxide  (cytosol)
   Genes: (457393.3.peg.104 and 457393.3.peg.1973) or (457393.3.peg.104 and 457393.3.peg.2662)

6. 6-methyl-3-oxo-heptanoyl-ACPNADP+ oxidoreductase
   6-methyl-3-oxo-heptanoyl-ACP + proton + Nicotinamide adenine dinucleotide phosphate - reduced <=> 6-methyl-3-hydroxy-heptanoyl-ACP + Nicotinamide adenine dinucleotide phosphate  (cytosol)
   Genes: 457393.3.peg.3682

7. 6-methyl-3-hydroxy-heptanoyl-ACP hydro-lyase
   6-methyl-3-hydroxy-heptanoyl-ACP => 6-methyl-trans-hept-2-enoyl-ACP + Water  (cytosol)
   Genes: 457393.3.peg.3310

8. 6-methyl-trans-hept-2-enoyl-ACPNAD+ oxidoreductase (A-specific)
   6-methyl-trans-hept-2-enoyl-ACP + proton + Nicotinamide adenine dinucleotide - reduced => 6-methyl-heptanoyl-ACP + Nicotinamide adenine dinucleotide  (cytosol)
   Genes: 457393.3.peg.3384

9. 6-methyl-heptanoyl-ACPmalonyl-[acyl-carrier-protein] C-acyltransferase (decarboxylating)
   6-methyl-heptanoyl-ACP + proton + Malonyl-[acyl-carrier protein] => 8-methyl-3-oxo-nonanoyl-ACP + acyl carrier protein + carbon dioxide  (cytosol)
   Genes: (457393.3.peg.104 and 457393.3.peg.1973) or (457393.3.peg.104 and 457393.3.peg.2662)

10. 8-methyl-3-oxo-nonanoyl-ACPNADP+ oxidoreductase
   8-methyl-3-oxo-nonanoyl-ACP + proton + Nicotinamide adenine dinucleotide phosphate - reduced <=> 8-methyl-3-hydroxy-nonanoyl-ACP + Nicotinamide adenine dinucleotide phosphate  (cytosol)
   Genes: 457393.3.peg.3682

11. 8-methyl-3-hydroxy-nonanoyl-ACP hydro-lyase
   8-methyl-3-hydroxy-nonanoyl-ACP => 8-methyl-trans-non-2-enoyl-ACP + Water  (cytosol)
   Genes: 457393.3.peg.3310

12. 8-methyl-trans-non-2-enoyl-ACPNAD+ oxidoreductase (A-specific)
   8-methyl-trans-non-2-enoyl-ACP + proton + Nicotinamide adenine dinucleotide - reduced => 8-methyl-nonanoyl-ACP + Nicotinamide adenine dinucleotide  (cytosol)
   Genes: 457393.3.peg.3384

13. 8-methyl-nonanoyl-ACPmalonyl-[acyl-carrier-protein] C-acyltransferase (decarboxylating)
   8-methyl-nonanoyl-ACP + proton + Malonyl-[acyl-carrier protein] => 10-methyl-3-oxo-undecanoyl-ACP + acyl carrier protein + carbon dioxide  (cytosol)
   Genes: (457393.3.peg.104 and 457393.3.peg.1973) or (457393.3.peg.104 and 457393.3.peg.2662)

14. 10-methyl-3-oxo-undecanoyl-ACPNADP+ oxidoreductase
   10-methyl-3-oxo-undecanoyl-ACP + proton + Nicotinamide adenine dinucleotide phosphate - reduced <=> 10-methyl-3-hydroxy-undecanoyl-ACP + Nicotinamide adenine dinucleotide phosphate  (cytosol)
   Genes: 457393.3.peg.3682

15. 10-methyl-3-hydroxy-undecanoyl-ACP hydro-lyase
   10-methyl-3-hydroxy-undecanoyl-ACP => 10-methyl-trans-undec-2-enoyl-ACP + Water  (cytosol)
   Genes: 457393.3.peg.3310

16. 10-methyl-trans-undec-2-enoyl-ACPNAD+ oxidoreductase (A-specific)
   10-methyl-trans-undec-2-enoyl-ACP + proton + Nicotinamide adenine dinucleotide - reduced => 10-methyl-undecanoyl-ACP + Nicotinamide adenine dinucleotide  (cytosol)
   Genes: 457393.3.peg.3384

17. 10-methyl-undecanoyl-ACPmalonyl-[acyl-carrier-protein] C-acyltransferase (decarboxylating)
   10-methyl-undecanoyl-ACP + proton + Malonyl-[acyl-carrier protein] => 12-methyl-3-oxo-tridecanoyl-ACP + acyl carrier protein + carbon dioxide  (cytosol)
   Genes: (457393.3.peg.104 and 457393.3.peg.1973) or (457393.3.peg.104 and 457393.3.peg.2662)

18. 12-methyl-3-oxo-tridecanoyl-ACPNADP+ oxidoreductase
   12-methyl-3-oxo-tridecanoyl-ACP + proton + Nicotinamide adenine dinucleotide phosphate - reduced <=> 12-methyl-3-hydroxy-tridecanoyl-ACP + Nicotinamide adenine dinucleotide phosphate  (cytosol)
   Genes: 457393.3.peg.3682

19. 12-methyl-3-hydroxy-tridecanoyl-ACP hydro-lyase
   12-methyl-3-hydroxy-tridecanoyl-ACP => 12-methyl-trans-tridec-2-enoyl-ACP + Water  (cytosol)
   Genes: 457393.3.peg.3310

20. 12-methyl-trans-tridec-2-enoyl-ACPNAD+ oxidoreductase (A-specific)
   12-methyl-trans-tridec-2-enoyl-ACP + proton + Nicotinamide adenine dinucleotide - reduced => 12-methyl-tridecanoyl-ACP + Nicotinamide adenine dinucleotide  (cytosol)
   Genes: 457393.3.peg.3384

21. 12-methyl-tridecanoyl-ACPmalonyl-[acyl-carrier-protein] C-acyltransferase (decarboxylating)
   12-methyl-tridecanoyl-ACP + proton + Malonyl-[acyl-carrier protein] => 14-methyl-3-oxo-pentadecanoyl-ACP + acyl carrier protein + carbon dioxide  (cytosol)
   Genes: (457393.3.peg.104 and 457393.3.peg.1973) or (457393.3.peg.104 and 457393.3.peg.2662)

22. 14-methyl-3-oxo-pentadecanoyl-ACPNADP+ oxidoreductase
   14-methyl-3-oxo-pentadecanoyl-ACP + proton + Nicotinamide adenine dinucleotide phosphate - reduced <=> 14-methyl-3-hydroxy-pentadecanoyl-ACP + Nicotinamide adenine dinucleotide phosphate  (cytosol)
   Genes: 457393.3.peg.3682

23. 14-methyl-3-hydroxy-pentadecanoyl-ACP hydro-lyase
   14-methyl-3-hydroxy-pentadecanoyl-ACP => 14-methyl-trans-pentadec-2-enoyl-ACP + Water  (cytosol)
   Genes: 457393.3.peg.3310

24. 14-methyl-trans-pentadec-2-enoyl-ACPNAD+ oxidoreductase (A-specific)
   14-methyl-trans-pentadec-2-enoyl-ACP + proton + Nicotinamide adenine dinucleotide - reduced => 14-methyl-pentadecanoyl-ACP + Nicotinamide adenine dinucleotide  (cytosol)
   Genes: 457393.3.peg.3384

25. acyl-[acyl-carrier-protein] synthetase  (n-C12:0), EC 6.2.1.
   acyl carrier protein + ATP + laurate => AMP + Dodecanoyl-ACP (n-C12:0ACP) + Diphosphate  (cytosol)

26. 3-oxoacyl-[acyl-carrier-protein] synthase (n-C14:0), EC 2.3.1.86
   Dodecanoyl-ACP (n-C12:0ACP) + proton + Malonyl-[acyl-carrier protein] => 3-Oxotetradecanoyl-[acyl-carrier protein] + acyl carrier protein + carbon dioxide  (cytosol)
   Genes: (457393.3.peg.104 and 457393.3.peg.1973) or (457393.3.peg.104 and 457393.3.peg.2662)

27. 3-oxoacyl-[acyl-carrier-protein] reductase (n-C14:0), EC 1.1.1.100, 2.3.1.-, 2.3.1.85
   3-Oxotetradecanoyl-[acyl-carrier protein] + proton + Nicotinamide adenine dinucleotide phosphate - reduced <=> (R)-3-Hydroxytetradecanoyl-[acyl-carrier protein] + Nicotinamide adenine dinucleotide phosphate  (cytosol)
   Genes: 457393.3.peg.3682

28. 3-hydroxyacyl-[acyl-carrier-protein] dehydratase (n-C14:0), EC 2.3.1.-, 2.3.1.85, 2.3.1.86
   (R)-3-Hydroxytetradecanoyl-[acyl-carrier protein] => Water + trans-Tetradec-2-enoyl-[acyl-carrier protein]  (cytosol)
   Genes: 457393.3.peg.3310

29. enoyl-[acyl-carrier-protein] reductase (NADH) (n-C14:0), EC 2.3.1.-
   proton + Nicotinamide adenine dinucleotide - reduced + trans-Tetradec-2-enoyl-[acyl-carrier protein] => Myristoyl-ACP (n-C14:0ACP) + Nicotinamide adenine dinucleotide  (cytosol)
   Genes: 457393.3.peg.3384

30. 3-oxoacyl-[acyl-carrier-protein] synthase (n-C16:0), EC 2.3.1.86
   proton + Malonyl-[acyl-carrier protein] + Myristoyl-ACP (n-C14:0ACP) => 3-Oxohexadecanoyl-[acyl-carrier protein] + acyl carrier protein + carbon dioxide  (cytosol)
   Genes: (457393.3.peg.104 and 457393.3.peg.1973) or (457393.3.peg.104 and 457393.3.peg.2662)

31. 3-oxoacyl-[acyl-carrier-protein] reductase (n-C16:0), EC 1.1.1.100, 2.3.1.-, 2.3.1.85
   3-Oxohexadecanoyl-[acyl-carrier protein] + proton + Nicotinamide adenine dinucleotide phosphate - reduced <=> R-3-hydroxypalmitoyl-[acyl-carrier protein] + Nicotinamide adenine dinucleotide phosphate  (cytosol)
   Genes: 457393.3.peg.3682

32. 3-hydroxyacyl-[acyl-carrier-protein] dehydratase (n-C16:0), EC 2.3.1.-, 2.3.1.85, 2.3.1.86
   R-3-hydroxypalmitoyl-[acyl-carrier protein] => Water + trans-Hexadec-2-enoyl-[acyl-carrier protein]  (cytosol)
   Genes: 457393.3.peg.3310

33. enoyl-[acyl-carrier-protein] reductase (NADH) (n-C16:0), EC 1.3.1.9
   proton + Nicotinamide adenine dinucleotide - reduced + trans-Hexadec-2-enoyl-[acyl-carrier protein] => Nicotinamide adenine dinucleotide + Palmitoyl-ACP (n-C16:0ACP)  (cytosol)
   Genes: 457393.3.peg.3384

34. 3-oxoacyl-[acyl-carrier-protein] synthase (n-C18:0), EC 2.3.1.41
   proton + Malonyl-[acyl-carrier protein] + Palmitoyl-ACP (n-C16:0ACP) => 3-Oxooctadecanoyl-[acyl-carrier protein] + acyl carrier protein + carbon dioxide  (cytosol)
   Genes: (457393.3.peg.104 and 457393.3.peg.1973) or (457393.3.peg.104 and 457393.3.peg.2662)

35. 3-oxoacyl-[acyl-carrier-protein] reductase (n-C18:0), EC 1.1.1.100
   3-Oxooctadecanoyl-[acyl-carrier protein] + proton + Nicotinamide adenine dinucleotide phosphate - reduced <=> (R)-3-Hydroxyoctadecanoyl-[acyl-carrier protein] + Nicotinamide adenine dinucleotide phosphate  (cytosol)
   Genes: 457393.3.peg.3682

36. 3-hydroxyacyl-[acyl-carrier-protein] dehydratase (n-C18:0), EC 2.3.1.-, 4.2.1.-, 4.2.1.61
   (R)-3-Hydroxyoctadecanoyl-[acyl-carrier protein] => Water + trans-octadec-2-enoyl-[acyl-carrier protein]  (cytosol)
   Genes: 457393.3.peg.3310

37. enoyl-[acyl-carrier-protein] reductase (NADH) (n-C18:0), EC 1.3.1.9
   proton + Nicotinamide adenine dinucleotide - reduced + trans-octadec-2-enoyl-[acyl-carrier protein] => Nicotinamide adenine dinucleotide + Octadecanoyl-ACP (n-C18:0ACP)  (cytosol)
   Genes: 457393.3.peg.3384

38. 3-hydroxy-palmetoyl-ACP synthesis
   2 proton + Malonyl-[acyl-carrier protein] + Myristoyl-ACP (n-C14:0ACP) + Nicotinamide adenine dinucleotide phosphate - reduced => R-3-hydroxypalmitoyl-[acyl-carrier protein] + acyl carrier protein + carbon dioxide + Nicotinamide adenine dinucleotide phosphate  (cytosol)

39. 3-methylbutanoyl-ACPmalonyl-[acyl-carrier-protein] C-acyltransferase (decarboxylating)
   3-methylbutanoyl-ACP,isovaleryl-ACP + proton + Malonyl-[acyl-carrier protein] => 5-methyl-3-oxo-hexanoyl-ACP + acyl carrier protein + carbon dioxide  (cytosol)
   Genes: (457393.3.peg.104 and 457393.3.peg.1973) or (457393.3.peg.104 and 457393.3.peg.2662)

40. 5-methyl-3-oxo-hexanoyl-ACPNADP+ oxidoreductase
   5-methyl-3-oxo-hexanoyl-ACP + proton + Nicotinamide adenine dinucleotide phosphate - reduced <=> 5-methyl-3-hydroxy-hexanoyl-ACP + Nicotinamide adenine dinucleotide phosphate  (cytosol)
   Genes: 457393.3.peg.3682

41. 5-methyl-3-hydroxy-hexanoyl-ACP hydro-lyase
   5-methyl-3-hydroxy-hexanoyl-ACP => 5-methyl-trans-hex-2-enoyl-ACP + Water  (cytosol)
   Genes: 457393.3.peg.3310

42. 5-methyl-trans-hex-2-enoyl-ACPNAD+ oxidoreductase (A-specific)
   5-methyl-trans-hex-2-enoyl-ACP + proton + Nicotinamide adenine dinucleotide - reduced => 5-methyl-hexanoyl-ACP + Nicotinamide adenine dinucleotide  (cytosol)
   Genes: 457393.3.peg.3384

43. 5-methyl-hexanoyl-ACPmalonyl-[acyl-carrier-protein] C-acyltransferase (decarboxylating)
   5-methyl-hexanoyl-ACP + proton + Malonyl-[acyl-carrier protein] => 7-methyl-3-oxo-octanoyl-ACP + acyl carrier protein + carbon dioxide  (cytosol)
   Genes: (457393.3.peg.104 and 457393.3.peg.1973) or (457393.3.peg.104 and 457393.3.peg.2662)

44. 7-methyl-3-oxo-octanoyl-ACPNADP+ oxidoreductase
   7-methyl-3-oxo-octanoyl-ACP + proton + Nicotinamide adenine dinucleotide phosphate - reduced <=> 7-methyl-3-hydroxy-octanoyl-ACP + Nicotinamide adenine dinucleotide phosphate  (cytosol)
   Genes: 457393.3.peg.3682

45. 7-methyl-3-hydroxy-octanoyl-ACP hydro-lyase
   7-methyl-3-hydroxy-octanoyl-ACP => 7-methyl-trans-oct-2-enoyl-ACP + Water  (cytosol)
   Genes: 457393.3.peg.3310

46. 7-methyl-trans-oct-2-enoyl-ACPNAD+ oxidoreductase (A-specific)
   7-methyl-trans-oct-2-enoyl-ACP + proton + Nicotinamide adenine dinucleotide - reduced => 7-methyl-octanoyl-ACP + Nicotinamide adenine dinucleotide  (cytosol)
   Genes: 457393.3.peg.3384

47. 7-methyl-octanoyl-ACPmalonyl-[acyl-carrier-protein] C-acyltransferase (decarboxylating)
   7-methyl-octanoyl-ACP + proton + Malonyl-[acyl-carrier protein] => 9-methyl-3-oxo-decanoyl-ACP + acyl carrier protein + carbon dioxide  (cytosol)
   Genes: (457393.3.peg.104 and 457393.3.peg.1973) or (457393.3.peg.104 and 457393.3.peg.2662)

48. 9-methyl-3-oxo-decanoyl-ACPNADP+ oxidoreductase
   9-methyl-3-oxo-decanoyl-ACP + proton + Nicotinamide adenine dinucleotide phosphate - reduced <=> 9-methyl-3-hydroxy-decanoyl-ACP + Nicotinamide adenine dinucleotide phosphate  (cytosol)
   Genes: 457393.3.peg.3682

49. 9-methyl-3-hydroxy-decanoyl-ACP hydro-lyase
   9-methyl-3-hydroxy-decanoyl-ACP => 9-methyl-trans-dec-2-enoyl-ACP + Water  (cytosol)
   Genes: 457393.3.peg.3310

50. 9-methyl-trans-dec-2-enoyl-ACPNAD+ oxidoreductase (A-specific)
   9-methyl-trans-dec-2-enoyl-ACP + proton + Nicotinamide adenine dinucleotide - reduced => 9-methyl-decanoyl-ACP + Nicotinamide adenine dinucleotide  (cytosol)
   Genes: 457393.3.peg.3384

51. 9-methyl-decanoyl-ACPmalonyl-[acyl-carrier-protein] C-acyltransferase (decarboxylating)
   9-methyl-decanoyl-ACP + proton + Malonyl-[acyl-carrier protein] => 11-methyl-3-oxo-dodecanoyl-ACP + acyl carrier protein + carbon dioxide  (cytosol)
   Genes: (457393.3.peg.104 and 457393.3.peg.1973) or (457393.3.peg.104 and 457393.3.peg.2662)

52. 11-methyl-3-oxo-dodecanoyl-ACPNADP+ oxidoreductase
   11-methyl-3-oxo-dodecanoyl-ACP + proton + Nicotinamide adenine dinucleotide phosphate - reduced <=> 11-methyl-3-hydroxy-dodecanoyl-ACP + Nicotinamide adenine dinucleotide phosphate  (cytosol)
   Genes: 457393.3.peg.3682

53. 11-methyl-3-hydroxy-dodecanoyl-ACP hydro-lyase
   11-methyl-3-hydroxy-dodecanoyl-ACP => 11-methyl-trans-dodec-2-enoyl-ACP + Water  (cytosol)
   Genes: 457393.3.peg.3310

54. 11-methyl-trans-dodec-2-enoyl-ACPNAD+ oxidoreductase (A-specific)
   11-methyl-trans-dodec-2-enoyl-ACP + proton + Nicotinamide adenine dinucleotide - reduced => 11-methyl-dodecanoyl-ACP + Nicotinamide adenine dinucleotide  (cytosol)
   Genes: 457393.3.peg.3384

55. 11-methyl-dodecanoyl-ACPmalonyl-[acyl-carrier-protein] C-acyltransferase (decarboxylating)
   11-methyl-dodecanoyl-ACP + proton + Malonyl-[acyl-carrier protein] => 13-methyl-3-oxo-tetra-decanoyl-ACP + acyl carrier protein + carbon dioxide  (cytosol)
   Genes: (457393.3.peg.104 and 457393.3.peg.1973) or (457393.3.peg.104 and 457393.3.peg.2662)

56. 13-methyl-3-oxo-tetra-decanoyl-ACPNADP+ oxidoreductase
   13-methyl-3-oxo-tetra-decanoyl-ACP + proton + Nicotinamide adenine dinucleotide phosphate - reduced <=> 13-methyl-3-hydroxy-tetra-decanoyl-ACP + Nicotinamide adenine dinucleotide phosphate  (cytosol)
   Genes: 457393.3.peg.3682

57. 13-methyl-3-hydroxy-tetra-decanoyl-ACP hydro-lyase
   13-methyl-3-hydroxy-tetra-decanoyl-ACP => 13-methyl-trans-tetra-dec-2-enoyl-ACP + Water  (cytosol)
   Genes: 457393.3.peg.3310

58. 13-methyl-trans-tetra-dec-2-enoyl-ACPNAD+ oxidoreductase (A-specific)
   13-methyl-trans-tetra-dec-2-enoyl-ACP + proton + Nicotinamide adenine dinucleotide - reduced => 13-methyl-tetra-decanoyl-ACP + Nicotinamide adenine dinucleotide  (cytosol)
   Genes: 457393.3.peg.3384

59. 13-methyl-tetra-decanoyl-ACPmalonyl-[acyl-carrier-protein] C-acyltransferase (decarboxylating)
   13-methyl-tetra-decanoyl-ACP + proton + Malonyl-[acyl-carrier protein] => 15-methyl-3-oxo-hexa-decanoyl-ACP + acyl carrier protein + carbon dioxide  (cytosol)
   Genes: (457393.3.peg.104 and 457393.3.peg.1973) or (457393.3.peg.104 and 457393.3.peg.2662)

60. 15-methyl-3-oxo-hexa-decanoyl-ACPNADP+ oxidoreductase
   15-methyl-3-oxo-hexa-decanoyl-ACP + proton + Nicotinamide adenine dinucleotide phosphate - reduced <=> 15-methyl-3-hydroxy-hexa-decanoyl-ACP + Nicotinamide adenine dinucleotide phosphate  (cytosol)
   Genes: 457393.3.peg.3682

61. 15-methyl-3-hydroxy-hexa-decanoyl-ACP hydro-lyase
   15-methyl-3-hydroxy-hexa-decanoyl-ACP => 15-methyl-trans-hexa-dec-2-enoyl-ACP + Water  (cytosol)
   Genes: 457393.3.peg.3310

62. 15-methyl-trans-hexa-dec-2-enoyl-ACPNAD+ oxidoreductase (A-specific)
   15-methyl-trans-hexa-dec-2-enoyl-ACP + proton + Nicotinamide adenine dinucleotide - reduced => 15-methyl-hexa-decanoyl-ACP + Nicotinamide adenine dinucleotide  (cytosol)
   Genes: 457393.3.peg.3384

63. 4-methyl-3-oxo-hexanoyl-ACPmalonyl-[acyl-carrier-protein] C-acyltransferase (decarboxylating)
   2-methylbutanoyl-ACP,2-methylbutyryl-ACP + proton + Malonyl-[acyl-carrier protein] => 4-methyl-3-oxo-hexanoyl-ACP + acyl carrier protein + carbon dioxide  (cytosol)
   Genes: (457393.3.peg.104 and 457393.3.peg.1973) or (457393.3.peg.104 and 457393.3.peg.2662)

64. 4-methyl-3-oxo-hexanoyl-ACPNADP+ oxidoreductase
   4-methyl-3-oxo-hexanoyl-ACP + proton + Nicotinamide adenine dinucleotide phosphate - reduced <=> 4-methyl-3-hydroxy-hexanoyl-ACP + Nicotinamide adenine dinucleotide phosphate  (cytosol)
   Genes: 457393.3.peg.3682

65. 4-methyl-3-hydroxy-hexanoyl-ACP hydro-lyase
   4-methyl-3-hydroxy-hexanoyl-ACP => 4-methyl-trans-hex-2-enoyl-ACP + Water  (cytosol)
   Genes: 457393.3.peg.3310

66. 4-methyl-trans-hex-2-enoyl-ACPNAD+ oxidoreductase (A-specific)
   4-methyl-trans-hex-2-enoyl-ACP + proton + Nicotinamide adenine dinucleotide - reduced => 4-methyl-hexanoyl-ACP + Nicotinamide adenine dinucleotide  (cytosol)
   Genes: 457393.3.peg.3384

67. 4-methyl-hexanoyl-ACPmalonyl-[acyl-carrier-protein] C-acyltransferase (decarboxylating)
   4-methyl-hexanoyl-ACP + proton + Malonyl-[acyl-carrier protein] => 6-methyl-3-oxo-octanoyl-ACP + acyl carrier protein + carbon dioxide  (cytosol)
   Genes: (457393.3.peg.104 and 457393.3.peg.1973) or (457393.3.peg.104 and 457393.3.peg.2662)

68. 6-methyl-3-oxo-octanoyl-ACPNADP+ oxidoreductase
   6-methyl-3-oxo-octanoyl-ACP + proton + Nicotinamide adenine dinucleotide phosphate - reduced <=> 6-methyl-3-hydroxy-octanoyl-ACP + Nicotinamide adenine dinucleotide phosphate  (cytosol)
   Genes: 457393.3.peg.3682

69. 6-methyl-3-hydroxy-octanoyl-ACP hydro-lyase
   6-methyl-3-hydroxy-octanoyl-ACP => 6-methyl-trans-oct-2-enoyl-ACP + Water  (cytosol)
   Genes: 457393.3.peg.3310

70. 6-methyl-trans-oct-2-enoyl-ACPNAD+ oxidoreductase (A-specific)
   6-methyl-trans-oct-2-enoyl-ACP + proton + Nicotinamide adenine dinucleotide - reduced => 6-methyl-octanoyl-ACP + Nicotinamide adenine dinucleotide  (cytosol)
   Genes: 457393.3.peg.3384

71. 6-methyl-octanoyl-ACPmalonyl-[acyl-carrier-protein] C-acyltransferase (decarboxylating)
   6-methyl-octanoyl-ACP + proton + Malonyl-[acyl-carrier protein] => 8-methyl-3-oxo-decanoyl-ACP + acyl carrier protein + carbon dioxide  (cytosol)
   Genes: (457393.3.peg.104 and 457393.3.peg.1973) or (457393.3.peg.104 and 457393.3.peg.2662)

72. 8-methyl-3-oxo-decanoyl-ACPNADP+ oxidoreductase
   8-methyl-3-oxo-decanoyl-ACP + proton + Nicotinamide adenine dinucleotide phosphate - reduced <=> 8-methyl-3-hydroxy-decanoyl-ACP + Nicotinamide adenine dinucleotide phosphate  (cytosol)
   Genes: 457393.3.peg.3682

73. 8-methyl-3-hydroxy-decanoyl-ACP hydro-lyase
   8-methyl-3-hydroxy-decanoyl-ACP => 8-methyl-trans-dec-2-enoyl-ACP + Water  (cytosol)
   Genes: 457393.3.peg.3310

74. 8-methyl-trans-dec-2-enoyl-ACPNAD+ oxidoreductase (A-specific)
   8-methyl-trans-dec-2-enoyl-ACP + proton + Nicotinamide adenine dinucleotide - reduced => 8-methyl-decanoyl-ACP + Nicotinamide adenine dinucleotide  (cytosol)
   Genes: 457393.3.peg.3384

75. 8-methyl-decanoyl-ACPmalonyl-[acyl-carrier-protein] C-acyltransferase (decarboxylating)
   8-methyl-decanoyl-ACP + proton + Malonyl-[acyl-carrier protein] => 10-methyl-3-oxo-dodecanoyl-ACP + acyl carrier protein + carbon dioxide  (cytosol)
   Genes: (457393.3.peg.104 and 457393.3.peg.1973) or (457393.3.peg.104 and 457393.3.peg.2662)

76. 10-methyl-3-oxo-dodecanoyl-ACPNADP+ oxidoreductase
   10-methyl-3-oxo-dodecanoyl-ACP + proton + Nicotinamide adenine dinucleotide phosphate - reduced <=> 10-methyl-3-hydroxy-dodecanoyl-ACP + Nicotinamide adenine dinucleotide phosphate  (cytosol)
   Genes: 457393.3.peg.3682

77. 10-methyl-3-hydroxy-dodecanoyl-ACP hydro-lyase
   10-methyl-3-hydroxy-dodecanoyl-ACP => 10-methyl-trans-dodec-2-enoyl-ACP + Water  (cytosol)
   Genes: 457393.3.peg.3310

78. 10-methyl-trans-dodec-2-enoyl-ACPNAD+ oxidoreductase (A-specific)
   10-methyl-trans-dodec-2-enoyl-ACP + proton + Nicotinamide adenine dinucleotide - reduced => 10-methyl-dodecanoyl-ACP + Nicotinamide adenine dinucleotide  (cytosol)
   Genes: 457393.3.peg.3384

79. 10-methyl-dodecanoyl-ACPmalonyl-[acyl-carrier-protein] C-acyltransferase (decarboxylating)
   10-methyl-dodecanoyl-ACP + proton + Malonyl-[acyl-carrier protein] => 12-methyl-3-oxo-tetra-decanoyl-ACP + acyl carrier protein + carbon dioxide  (cytosol)
   Genes: (457393.3.peg.104 and 457393.3.peg.1973) or (457393.3.peg.104 and 457393.3.peg.2662)

80. 12-methyl-3-oxo-tetra-decanoyl-ACPNADP+ oxidoreductase
   12-methyl-3-oxo-tetra-decanoyl-ACP + proton + Nicotinamide adenine dinucleotide phosphate - reduced <=> 12-methyl-3-hydroxy-tetra-decanoyl-ACP + Nicotinamide adenine dinucleotide phosphate  (cytosol)
   Genes: 457393.3.peg.3682

81. 12-methyl-3-hydroxy-tetra-decanoyl-ACP hydro-lyase
   12-methyl-3-hydroxy-tetra-decanoyl-ACP => 12-methyl-trans-tetra-dec-2-enoyl-ACP + Water  (cytosol)
   Genes: 457393.3.peg.3310

82. 12-methyl-trans-tetra-dec-2-enoyl-ACPNAD+ oxidoreductase (A-specific)
   12-methyl-trans-tetra-dec-2-enoyl-ACP + proton + Nicotinamide adenine dinucleotide - reduced => 12-methyl-tetra-decanoyl-ACP + Nicotinamide adenine dinucleotide  (cytosol)
   Genes: 457393.3.peg.3384

83. 12-methyl-tetra-decanoyl-ACPmalonyl-[acyl-carrier-protein] C-acyltransferase (decarboxylating)
   12-methyl-tetra-decanoyl-ACP + proton + Malonyl-[acyl-carrier protein] => 14-methyl-3-oxo-hexa-decanoyl-ACP + acyl carrier protein + carbon dioxide  (cytosol)
   Genes: (457393.3.peg.104 and 457393.3.peg.1973) or (457393.3.peg.104 and 457393.3.peg.2662)

84. 14-methyl-3-oxo-hexa-decanoyl-ACPNADP+ oxidoreductase
   14-methyl-3-oxo-hexa-decanoyl-ACP + proton + Nicotinamide adenine dinucleotide phosphate - reduced <=> 14-methyl-3-hydroxy-hexa-decanoyl-ACP + Nicotinamide adenine dinucleotide phosphate  (cytosol)
   Genes: 457393.3.peg.3682

85. 14-methyl-3-hydroxy-hexa-decanoyl-ACP hydro-lyase
   14-methyl-3-hydroxy-hexa-decanoyl-ACP => 14-methyl-trans-hexa-dec-2-enoyl-ACP + Water  (cytosol)
   Genes: 457393.3.peg.3310

86. 14-methyl-trans-hexa-dec-2-enoyl-ACPNAD+ oxidoreductase (A-specific)
   14-methyl-trans-hexa-dec-2-enoyl-ACP + proton + Nicotinamide adenine dinucleotide - reduced => 14-methyl-hexa-decanoyl-ACP + Nicotinamide adenine dinucleotide  (cytosol)
   Genes: 457393.3.peg.3384

87. fatty-acid--CoA ligase (tetradecanoate)
   ATP + Coenzyme A + tetradecanoate (n-C14:0) <=> AMP + Diphosphate + Tetradecanoyl-CoA (n-C14:0CoA)  (cytosol)
   Genes: 457393.3.peg.1283 or 457393.3.peg.2028 or 457393.3.peg.2358 or 457393.3.peg.595 or 457393.3.peg.738

88. fatty-acid--CoA ligase (hexadecanoate), EC 6.2.1.3
   ATP + Coenzyme A + Hexadecanoate (n-C16:0) <=> AMP + Palmitoyl-CoA (n-C16:0CoA) + Diphosphate  (cytosol)
   Genes: 457393.3.peg.1283 or 457393.3.peg.2028 or 457393.3.peg.2358 or 457393.3.peg.595 or 457393.3.peg.738

89. Fatty-Acid- Coenzyme A Ligase (Hexadecenoate)
   ATP + Coenzyme A + Hexadecenoate (n-C16:1) <=> AMP + Hexadecenoyl-CoA (n-C16:1CoA) + Diphosphate  (cytosol)
   Genes: 457393.3.peg.1283 or 457393.3.peg.2028 or 457393.3.peg.2358 or 457393.3.peg.595 or 457393.3.peg.738

90. fatty-acid--CoA ligase (octadecanoate), EC 6.2.1.3
   ATP + Coenzyme A + octadecanoate (n-C18:0) <=> AMP + Diphosphate + Stearoyl-CoA (n-C18:0CoA)  (cytosol)
   Genes: 457393.3.peg.1283 or 457393.3.peg.2028 or 457393.3.peg.2358 or 457393.3.peg.595 or 457393.3.peg.738

91. fatty-acid--CoA ligase (octadecenoate)
   ATP + Coenzyme A + octadecenoate (n-C18:1) <=> AMP + Octadecenoyl-CoA (n-C18:1CoA) + Diphosphate  (cytosol)
   Genes: 457393.3.peg.1283 or 457393.3.peg.2028 or 457393.3.peg.2358 or 457393.3.peg.595 or 457393.3.peg.738

92. fatty-acid--CoA ligase (ANTEISO15)
   ATP + Coenzyme A + Fatty acid (Anteiso-C15:0) <=> fa4coa,Anteiso-C15:0 CoA Anteisopentadecanoyl-CoA + AMP + Diphosphate  (cytosol)
   Genes: 457393.3.peg.1283 or 457393.3.peg.2028 or 457393.3.peg.2358 or 457393.3.peg.595 or 457393.3.peg.738

93. fatty-acid--CoA ligase (ANTEISO17)
   ATP + Coenzyme A + Fatty acid (Anteiso-C17:0) <=> fa12coa,Anteiso-C17:0 CoA Anteisoheptadecanoyl-CoA + AMP + Diphosphate  (cytosol)
   Genes: 457393.3.peg.1283 or 457393.3.peg.2028 or 457393.3.peg.2358 or 457393.3.peg.595 or 457393.3.peg.738

94. fatty-acid--CoA ligase (ISO14)
   ATP + Coenzyme A + Fatty acid (Iso-C14:0) <=> AMP + fa1coa,Iso-C14:0 CoA Isotetradecanoyl-CoA + Diphosphate  (cytosol)
   Genes: 457393.3.peg.1283 or 457393.3.peg.2028 or 457393.3.peg.2358 or 457393.3.peg.595 or 457393.3.peg.738

95. fatty-acid--CoA ligase (ISO15)
   ATP + Coenzyme A + Fatty acid (Iso-C15:0) <=> AMP + fa3coa,Iso-C15:0 CoA Isopentadecanoyl-CoA + Diphosphate  (cytosol)
   Genes: 457393.3.peg.1283 or 457393.3.peg.2028 or 457393.3.peg.2358 or 457393.3.peg.595 or 457393.3.peg.738

96. fatty-acid--CoA ligase (ISO16)
   ATP + Coenzyme A + Fatty acid (iso-C16:0) <=> AMP + fa6coa,Iso-C16:0 CoA Isohexadecanoyl-CoA + Diphosphate  (cytosol)
   Genes: 457393.3.peg.1283 or 457393.3.peg.2028 or 457393.3.peg.2358 or 457393.3.peg.595 or 457393.3.peg.738

97. fatty-acid--CoA ligase (ISO17)
   ATP + Coenzyme A + Fatty acid (Iso-C17:0) <=> AMP + fa11coa, Iso-C17:0 CoA Isoheptadecanoyl-CoA + Diphosphate  (cytosol)
   Genes: 457393.3.peg.1283 or 457393.3.peg.2028 or 457393.3.peg.2358 or 457393.3.peg.595 or 457393.3.peg.738

98. beta-ketoacyl-ACP synthase, EC 2.3.1.-, 2.3.1.179, 2.3.1.180
   Acetyl-ACP + proton + Malonyl-[acyl-carrier protein] => acyl carrier protein + Acetoacetyl-ACP + carbon dioxide  (cytosol)
   Genes: (457393.3.peg.104 and 457393.3.peg.1973) or (457393.3.peg.104 and 457393.3.peg.2662)

99. 3-oxoacyl-[acyl-carrier-protein] reductase (n-C4:0), EC 1.1.1.100
   Acetoacetyl-ACP + proton + Nicotinamide adenine dinucleotide phosphate - reduced <=> (3R)-3-Hydroxyacyl-[acyl-carrier protein] + Nicotinamide adenine dinucleotide phosphate  (cytosol)
   Genes: 457393.3.peg.3682

100. 3-hydroxyacyl-[acyl-carrier-protein] dehydratase (n-C4:0), EC 4.2.1.58
   (3R)-3-Hydroxyacyl-[acyl-carrier protein] => But-2-enoyl-[acyl-carrier protein] + Water  (cytosol)
   Genes: 457393.3.peg.3310

101. enoyl-[acyl-carrier-protein] reductase (NADH) (n-C4:0), EC 2.3.1.-
   But-2-enoyl-[acyl-carrier protein] + proton + Nicotinamide adenine dinucleotide - reduced => Butyryl-ACP (n-C4:0ACP) + Nicotinamide adenine dinucleotide  (cytosol)
   Genes: 457393.3.peg.3384

102. 3-oxoacyl-[acyl-carrier-protein] synthase (n-C6:0), EC 2.3.1.86
   Butyryl-ACP (n-C4:0ACP) + proton + Malonyl-[acyl-carrier protein] => 3-Oxohexanoyl-[acyl-carrier protein] + acyl carrier protein + carbon dioxide  (cytosol)
   Genes: (457393.3.peg.104 and 457393.3.peg.1973) or (457393.3.peg.104 and 457393.3.peg.2662)

103. 3-oxoacyl-[acyl-carrier-protein] reductase (n-C6:0), EC 1.1.1.100, 2.3.1.-, 2.3.1.85
   3-Oxohexanoyl-[acyl-carrier protein] + proton + Nicotinamide adenine dinucleotide phosphate - reduced <=> (R)-3-Hydroxyhexanoyl-[acyl-carrier protein] + Nicotinamide adenine dinucleotide phosphate  (cytosol)
   Genes: 457393.3.peg.3682

104. 3-hydroxyacyl-[acyl-carrier-protein] dehydratase (n-C6:0), EC 2.3.1.-, 2.3.1.85, 2.3.1.86
   (R)-3-Hydroxyhexanoyl-[acyl-carrier protein] => Water + trans-Hex-2-enoyl-[acyl-carrier protein]  (cytosol)
   Genes: 457393.3.peg.3310

105. enoyl-[acyl-carrier-protein] reductase (NADH) (n-C6:0), EC 2.3.1.-
   proton + Nicotinamide adenine dinucleotide - reduced + trans-Hex-2-enoyl-[acyl-carrier protein] => Hexanoyl-ACP (n-C6:0ACP) + Nicotinamide adenine dinucleotide  (cytosol)
   Genes: 457393.3.peg.3384

106. 3-oxoacyl-[acyl-carrier-protein] synthase (n-C8:0), EC 2.3.1.86
   proton + Hexanoyl-ACP (n-C6:0ACP) + Malonyl-[acyl-carrier protein] => 3-Oxooctanoyl-[acyl-carrier protein] + acyl carrier protein + carbon dioxide  (cytosol)
   Genes: (457393.3.peg.104 and 457393.3.peg.1973) or (457393.3.peg.104 and 457393.3.peg.2662)

107. 3-oxoacyl-[acyl-carrier-protein] reductase (n-C8:0), EC 1.1.1.100, 2.3.1.-, 2.3.1.85
   3-Oxooctanoyl-[acyl-carrier protein] + proton + Nicotinamide adenine dinucleotide phosphate - reduced <=> (R)-3-Hydroxyoctanoyl-[acyl-carrier protein] + Nicotinamide adenine dinucleotide phosphate  (cytosol)
   Genes: 457393.3.peg.3682

108. 3-hydroxyacyl-[acyl-carrier-protein] dehydratase (n-C8:0), EC 2.3.1.-, 2.3.1.85, 2.3.1.86
   (R)-3-Hydroxyoctanoyl-[acyl-carrier protein] => Water + trans-Oct-2-enoyl-[acyl-carrier protein]  (cytosol)
   Genes: 457393.3.peg.3310

109. enoyl-[acyl-carrier-protein] reductase (NADH) (n-C8:0), EC 2.3.1.-
   proton + Nicotinamide adenine dinucleotide - reduced + trans-Oct-2-enoyl-[acyl-carrier protein] => Nicotinamide adenine dinucleotide + Octanoyl-ACP (n-C8:0ACP)  (cytosol)
   Genes: 457393.3.peg.3384

110. 3-oxoacyl-[acyl-carrier-protein] synthase (n-C10:0), EC 2.3.1.86
   proton + Malonyl-[acyl-carrier protein] + Octanoyl-ACP (n-C8:0ACP) => 3-Oxodecanoyl-[acyl-carrier protein] + acyl carrier protein + carbon dioxide  (cytosol)
   Genes: (457393.3.peg.104 and 457393.3.peg.1973) or (457393.3.peg.104 and 457393.3.peg.2662)

111. 3-oxoacyl-[acyl-carrier-protein] reductase (n-C10:0), EC 1.1.1.100, 2.3.1.-, 2.3.1.85
   3-Oxodecanoyl-[acyl-carrier protein] + proton + Nicotinamide adenine dinucleotide phosphate - reduced <=> (R)-3-Hydroxydecanoyl-[acyl-carrier protein] + Nicotinamide adenine dinucleotide phosphate  (cytosol)
   Genes: 457393.3.peg.3682

112. 3-hydroxyacyl-[acyl-carrier-protein] dehydratase (n-C10:0), EC 2.3.1.-, 2.3.1.85, 2.3.1.86
   (R)-3-Hydroxydecanoyl-[acyl-carrier protein] => Water + trans-Dec-2-enoyl-[acyl-carrier protein]  (cytosol)
   Genes: 457393.3.peg.3310

113. enoyl-[acyl-carrier-protein] reductase (NADH) (n-C10:0), EC 2.3.1.-
   proton + Nicotinamide adenine dinucleotide - reduced + trans-Dec-2-enoyl-[acyl-carrier protein] => Decanoyl-ACP (n-C10:0ACP) + Nicotinamide adenine dinucleotide  (cytosol)
   Genes: 457393.3.peg.3384

114. 3-oxoacyl-[acyl-carrier-protein] synthase (n-C12:0), EC 2.3.1.86
   Decanoyl-ACP (n-C10:0ACP) + proton + Malonyl-[acyl-carrier protein] => 3-Oxododecanoyl-[acyl-carrier protein] + acyl carrier protein + carbon dioxide  (cytosol)
   Genes: (457393.3.peg.104 and 457393.3.peg.1973) or (457393.3.peg.104 and 457393.3.peg.2662)

115. 3-oxoacyl-[acyl-carrier-protein] reductase (n-C12:0), EC 1.1.1.100, 2.3.1.-, 2.3.1.85
   3-Oxododecanoyl-[acyl-carrier protein] + proton + Nicotinamide adenine dinucleotide phosphate - reduced <=> (R)-3-Hydroxydodecanoyl-[acyl-carrier protein] + Nicotinamide adenine dinucleotide phosphate  (cytosol)
   Genes: 457393.3.peg.3682

116. 3-hydroxyacyl-[acyl-carrier-protein] dehydratase (n-C12:0), EC 2.3.1.-, 2.3.1.85, 2.3.1.86
   (R)-3-Hydroxydodecanoyl-[acyl-carrier protein] => Water + trans-Dodec-2-enoyl-[acyl-carrier protein]  (cytosol)
   Genes: 457393.3.peg.3310

117. enoyl-[acyl-carrier-protein] reductase (NADH) (n-C12:0), EC 2.3.1.-
   proton + Nicotinamide adenine dinucleotide - reduced + trans-Dodec-2-enoyl-[acyl-carrier protein] => Dodecanoyl-ACP (n-C12:0ACP) + Nicotinamide adenine dinucleotide  (cytosol)
   Genes: 457393.3.peg.3384

Subsystem: Fatty acid synthesis